Cardiolipin Biosynthesis CL(i-13:0/a-15:0/i-19:0/i-17:0)[rac] (SMP0364831)

Organism: Homo sapiens
Category: Metabolite Pathway / Metabolic

Description:
Cardiolipin (CL) is an important component of the inner mitochondrial membrane where it constitutes about 20% of the total lipid composition. It is essential for the optimal function of numerous enzymes that are involved in mitochondrial energy metabolism (Wikipedia). Cardiolipin biosynthesis occurs mainly in the mitochondria, but there also exists an alternative synthesis route for CDP-diacylglycerol that takes place in the endoplasmic reticulum. This second route may supplement this pathway. All membrane-localized enzymes are coloured dark green in the image. First, dihydroxyacetone phosphate (or glycerone phosphate) from glycolysis is used by the cytosolic enzyme glycerol-3-phosphate dehydrogenase [NAD(+)] to synthesize sn-glycerol 3-phosphate. Second, the mitochondrial outer membrane enzyme glycerol-3-phosphate acyltransferase esterifies an acyl-group to the sn-1 position of sn-glycerol 3-phosphate to form 1-acyl-sn-glycerol 3-phosphate (lysophosphatidic acid or LPA). Third, the enzyme 1-acyl-sn-glycerol-3-phosphate acyltransferase converts LPA into phosphatidic acid (PA or 1,2-diacyl-sn-glycerol 3-phosphate) by esterifying an acyl-group to the sn-2 position of the glycerol backbone. PA is then transferred to the inner mitochondrial membrane to continue cardiolipin synthesis. Fourth, magnesium-dependent phosphatidate cytidylyltransferase catalyzes the conversion of PA into CDP-diacylglycerol. Fifth, CDP-diacylglycerol--glycerol-3-phosphate 3-phosphatidyltransferase synthesizes phosphatidylglycerophosphate (PGP). Sixth, phosphatidylglycerophosphatase and protein-tyrosine phosphatase dephosphorylates PGP to form phosphatidylglycerol (PG). Last, cardiolipin synthase catalyzes the synthesis of cardiolipin by transferring a phosphatidyl group from a second CDP-diacylglycerol to PG. It requires a divalent metal cation cofactor.

Reactions among these elements:
1. Dihydroxyacetone phosphate + NADH => Glycerol 3-phosphate + NAD; enzyme: Glycerol-3-phosphate dehydrogenase [NAD(+)], cytoplasmic (GPD1)
2. Isotridecanoyl-CoA + Glycerol 3-phosphate => Coenzyme A + LysoPA(i-13:0/0:0); enzyme: Glycerol-3-phosphate acyltransferase (GPAM)
3. LysoPA(i-13:0/0:0) + Anteisopentadecanoyl-CoA => PA(i-13:0/a-15:0) + Coenzyme A; enzyme: 1-Acyl-sn-glycerol-3-phosphate acyltransferase epsilon (AGPAT5)
4. Cytidine triphosphate + PA(i-13:0/a-15:0) => Pyrophosphate + CDP-DG(i-13:0/a-15:0); enzyme: Phosphatidate cytidylyltransferase 2 (CDS2)
5. CDP-DG(i-13:0/a-15:0) + Glycerol 3-phosphate => PGP(i-13:0/a-15:0) + Cytidine monophosphate; enzyme: CDP-diacylglycerol--glycerol-3-phosphate 3-phosphatidyltransferase, mitochondrial (PGS1)

Proteins:
Glycerol-3-phosphate dehydrogenase [NAD(+)], cytoplasmic (GPD1, P21695); 1-Acyl-sn-glycerol-3-phosphate acyltransferase epsilon (AGPAT5, Q9NUQ2); Phosphatidate cytidylyltransferase 2 (CDS2, O95674); CDP-diacylglycerol--glycerol-3-phosphate 3-phosphatidyltransferase, mitochondrial (PGS1, Q32NB8); Phosphatidylglycerophosphatase and protein-tyrosine phosphatase 1 (PTPMT1, Q8WUK0); Cardiolipin synthase (CRLS1, Q9UJA2); Glycerol-3-phosphate acyltransferase

Genes in the diagram:
GPAM

Metabolites:
Anteisopentadecanoyl-CoA; CDP-DG(i-13:0/a-15:0); CDP-DG(i-19:0/i-17:0); Coenzyme A; Cytidine monophosphate; Cytidine triphosphate; Dihydroxyacetone phosphate; Glycerol 3-phosphate; Hydrogen Ion; Isotridecanoyl-CoA; LysoPA(i-13:0/0:0); NAD; NADH; PA(i-13:0/a-15:0); PG(16:0/16:0); PGP(i-13:0/a-15:0); Phosphate; Pyrophosphate; Water

References:
PMID 16678169, PMID 21173190, PMID 22409430, PMID 16460752, PMID 24549054, PMID 7772607, PMID 14702039, PMID 17974005